Pentose phosphate pathway in Pseudomonas putida KT2440
Subsystem of conversion (pg42876/Formicicum_project), a genome-scale metabolic model of Pseudomonas putida KT2440. It holds 12 reactions and 10 genes.
The model file names no subsystems; reactions are grouped by the subsystem or pathway that their identifiers have in BiGG, VMH, KEGG or MetaCyc, so a group may be only a fragment of its pathway.

1. Alpha-D-Ribose5-phosphate<=>D-Ribulose5-phosphate, EC 5.3.1.6
   Alpha-D-Ribose 5-phosphate_C5H9O8P <-> D-Ribulose 5-phosphate_C5H9O8P  (4)
   Genes: PP_5150

2. D-Ribulose5-phosphate<=>D-Xylulose5-phosphate, EC 5.1.3.1
   D-Ribulose 5-phosphate_C5H9O8P <-> D-Xylulose 5-phosphate_C5H9O8P  (4)
   Genes: PP_0415

3. D-Xylulose5-phosphate+D-Erythrose4-phosphate<=>D-Fructose6-phosphate+Glyceraldehyde3-phosphate, EC 2.2.1.1
   D-Xylulose 5-phosphate_C5H9O8P + D-Erythrose 4-phosphate_C4H7O7P <-> Glyceraldehyde 3-phosphate_C3H5O6P + D-Fructose 6-phosphate_C6H11O9P  (4)
   Genes: PP_4965

4. Sedoheptulose7-phosphate+Glyceraldehyde3-phosphate<=>D-Fructose6-phosphate+D-Erythrose4-phosphate, EC 2.2.1.2
   Glyceraldehyde 3-phosphate_C3H5O6P + Sedoheptulose 7-phosphate_C7H13O10P <-> D-Erythrose 4-phosphate_C4H7O7P + D-Fructose 6-phosphate_C6H11O9P  (4)
   Genes: PP_2168

5. Alpha-D-Ribose5-phosphate+D-Xylulose5-phosphate<=>Sedoheptulose7-phosphate+Glyceraldehyde3-phosphate, EC 2.2.1.1
   D-Xylulose 5-phosphate_C5H9O8P + Alpha-D-Ribose 5-phosphate_C5H9O8P <-> Glyceraldehyde 3-phosphate_C3H5O6P + Sedoheptulose 7-phosphate_C7H13O10P  (4)
   Genes: PP_4965

6. Nicotinamideadeninedinucleotidephosphate+D-Glucose6-phosphate=>H++Nicotinamideadeninedinucleotidephosphate-reduced+6-phospho-D-glucono-1,5-lactone, EC 1.1.1.49, 1.1.1.363
   Nicotinamide adenine dinucleotide phosphate_C21H25N7O17P3 + D-Glucose 6-phosphate_C6H11O9P -> 6-phospho-D-glucono-1,5-lactone_C6H9O9P + Nicotinamide adenine dinucleotide phosphate - reduced_C21H26N7O17P3 + H+_H  (4)
   Genes: PP_1022

7. H2OH2O+6-phospho-D-glucono-1,5-lactone=>H++6-Phospho-D-gluconate, EC 3.1.1.31
   H2O H2O_H2O + 6-phospho-D-glucono-1,5-lactone_C6H9O9P -> 6-Phospho-D-gluconate_C6H10O10P + H+_H  (4)
   Genes: PP_1023

8. Nicotinamideadeninedinucleotidephosphate+6-Phospho-D-gluconate=>Nicotinamideadeninedinucleotidephosphate-reduced+D-Ribulose5-phosphate+CO2CO2, EC 1.1.1.44, 1.1.1.351
   Nicotinamide adenine dinucleotide phosphate_C21H25N7O17P3 + 6-Phospho-D-gluconate_C6H10O10P -> CO2 CO2_CO2 + D-Ribulose 5-phosphate_C5H9O8P + Nicotinamide adenine dinucleotide phosphate - reduced_C21H26N7O17P3  (4)
   Genes: PP_4043

9. 6-Phospho-D-gluconate=>2-Dehydro-3-deoxy-D-gluconate6-phosphate+H2OH2O, EC 4.2.1.12
   6-Phospho-D-gluconate_C6H10O10P -> H2O H2O_H2O + 2-Dehydro-3-deoxy-D-gluconate 6-phosphate_C6H8O9P  (4)
   Genes: PP_1010

10. 2-Dehydro-3-deoxy-D-gluconate6-phosphate=>Pyruvate+Glyceraldehyde3-phosphate, EC 4.1.2.55, 4.1.2.14
   2-Dehydro-3-deoxy-D-gluconate 6-phosphate_C6H8O9P -> Glyceraldehyde 3-phosphate_C3H5O6P + Pyruvate_C3H3O3  (4)
   Genes: PP_1024

11. D-Glucose6-phosphate<=>BetaDglucose6phosphateC6H11O9P, EC 5.3.1.9, 5.1.3.15
   D-Glucose 6-phosphate_C6H11O9P <-> Beta D glucose 6 phosphate C6H11O9P_C6H11O9P  (4)
   Genes: PP_1808

12. Nicotinamideadeninedinucleotidephosphate+BetaDglucose6phosphateC6H11O9P=>H++Nicotinamideadeninedinucleotidephosphate-reduced+6-phospho-D-glucono-1,5-lactone, EC 1.1.1.49, 1.1.1.363
   Nicotinamide adenine dinucleotide phosphate_C21H25N7O17P3 + Beta D glucose 6 phosphate C6H11O9P_C6H11O9P -> 6-phospho-D-glucono-1,5-lactone_C6H9O9P + Nicotinamide adenine dinucleotide phosphate - reduced_C21H26N7O17P3 + H+_H  (4)
   Genes: PP_1022

Genes: PP_1022, PP_5150, PP_0415, PP_2168, PP_4043, PP_1010, PP_1024, PP_1023, PP_1808, PP_4965